A KEGG organism pathway
Organism: Geobacillus stearothermophilus (Prokaryotes > Bacteria > Bacilli > Geobacillus)
Genes are placed on KEGG's reference pathway by orthology. The organism may not use every step.

## Reaction sequence 1
1) D-Fructose 6-phosphate => D-Glucosamine 6-phosphate. L-Glutamine + D-Fructose 6-phosphate <=> L-Glutamate + D-Glucosamine 6-phosphate (R00768, EC 2.6.1.16). Catalysed by glutamine---fructose-6-phosphate transaminase (isomerizing): GT50_10340.
2) D-Glucosamine 6-phosphate => alpha-D-Glucosamine 1-phosphate. alpha-D-Glucosamine 1-phosphate <=> D-Glucosamine 6-phosphate (R02060, EC 5.4.2.10). Catalysed by phosphoglucosamine mutase: GT50_10330.
3) alpha-D-Glucosamine 1-phosphate => N-Acetyl-alpha-D-glucosamine 1-phosphate. Acetyl-CoA + alpha-D-Glucosamine 1-phosphate <=> CoA + N-Acetyl-alpha-D-glucosamine 1-phosphate (R05332, EC 2.3.1.157). Catalysed by bifunctional UDP-N-acetylglucosamine pyrophosphorylase / glucosamine-1-phosphate N-acetyltransferase: glmU (GT50_09605).
4) N-Acetyl-alpha-D-glucosamine 1-phosphate => UDP-N-acetyl-alpha-D-glucosamine. UTP + N-Acetyl-alpha-D-glucosamine 1-phosphate <=> Diphosphate + UDP-N-acetyl-alpha-D-glucosamine (R00416, EC 2.7.7.23). Catalysed by bifunctional UDP-N-acetylglucosamine pyrophosphorylase / glucosamine-1-phosphate N-acetyltransferase: glmU.
5) UDP-N-acetyl-alpha-D-glucosamine => UDP-N-acetyl-3-(1-carboxyvinyl)-D-glucosamine. Phosphoenolpyruvate + UDP-N-acetyl-alpha-D-glucosamine <=> UDP-N-acetyl-3-(1-carboxyvinyl)-D-glucosamine + Orthophosphate (R00660, EC 2.5.1.7). Catalysed by UDP-N-acetylglucosamine 1-carboxyvinyltransferase: GT50_08440, GT50_08655.
6) UDP-N-acetyl-3-(1-carboxyvinyl)-D-glucosamine => UDP-N-acetylmuramate. UDP-N-acetylmuramate + NAD+ <=> UDP-N-acetyl-3-(1-carboxyvinyl)-D-glucosamine + NADH + H+ (R03191, EC 1.3.1.98). Catalysed by UDP-N-acetylmuramate dehydrogenase: murB (GT50_14235). Alternatively: UDP-N-acetylmuramate + NADP+ <=> UDP-N-acetyl-3-(1-carboxyvinyl)-D-glucosamine + NADPH + H+ (R03192, EC 1.3.1.98). Catalysed by UDP-N-acetylmuramate dehydrogenase: murB.

## Reaction sequence 2
1) alpha-D-Glucose => alpha-D-Glucose 6-phosphate. ATP + alpha-D-Glucose <=> ADP + alpha-D-Glucose 6-phosphate (R01786, EC 2.7.1.2). Catalysed by glucokinase: GT50_03595.
2) alpha-D-Glucose 6-phosphate => D-Glucose 1-phosphate. D-Glucose 1-phosphate <=> alpha-D-Glucose 6-phosphate (R00959, EC 5.4.2.2). Catalysed by phosphoglucomutase: GT50_12505; phosphomannomutase / phosphoglucomutase: GT50_11585.
3) D-Glucose 1-phosphate => UDP-glucose. UTP + D-Glucose 1-phosphate <=> Diphosphate + UDP-glucose (R00289, EC 2.7.7.9). Catalysed by UTP--glucose-1-phosphate uridylyltransferase: GT50_08235.

## Reaction sequence 3
1) D-Fructose 6-phosphate <=> D-Mannose 6-phosphate. D-Mannose 6-phosphate <=> D-Fructose 6-phosphate (R00772, EC 5.3.1.8). Catalysed by mannose-6-phosphate isomerase: GT50_09100.
2) D-Mannose 6-phosphate <=> D-Mannose 1-phosphate (R01818, EC 5.4.2.8). Catalysed by phosphomannomutase / phosphoglucomutase: GT50_11585.
3) D-Mannose 1-phosphate => GDP-mannose. GTP + D-Mannose 1-phosphate <=> Diphosphate + GDP-mannose (R00885, EC 2.7.7.13). Catalysed by mannose-1-phosphate guanylyltransferase: GT50_11570.

## Reaction sequence 4
1) alpha-D-Galactose => alpha-D-Galactose 1-phosphate. ATP + alpha-D-Galactose <=> ADP + alpha-D-Galactose 1-phosphate (R01092, EC 2.7.1.6). Catalysed by galactokinase: GT50_16500.
2) alpha-D-Galactose 1-phosphate => UDP-alpha-D-galactose. UDP-glucose + alpha-D-Galactose 1-phosphate <=> D-Glucose 1-phosphate + UDP-alpha-D-galactose (R00955, EC 2.7.7.12). Catalysed by UDPglucose--hexose-1-phosphate uridylyltransferase: GT50_16510.

## Reaction sequence 5
1) UDP-glucose => UDP-glucuronate. UDP-glucose + H2O + 2 NAD+ <=> UDP-glucuronate + 2 NADH + 2 H+ (R00286, EC 1.1.1.22). Catalysed by UDPglucose 6-dehydrogenase: GT50_08150, GT50_13890.
2) UDP-glucuronate <=> UDP-D-galacturonate (R01385, EC 5.1.3.6). Catalysed by UDP-glucuronate 4-epimerase: GT50_04880.

## Reaction sequence 6
1) UDP-glucose <=> UDP-alpha-D-galactose (R00291, EC 5.1.3.2). Catalysed by UDP-glucose 4-epimerase: GT50_07430, GT50_16505.
2) UDP-alpha-D-galactose <=> UDP-alpha-D-galactofuranose (R00505, EC 5.4.99.9). Catalysed by UDP-galactopyranose mutase: GT50_07465.

## Reaction sequence 7 (genes listed for only part of it)
1) UDP-N-acetyl-alpha-D-glucosamine => UDP-N-acetyl-2-amino-2-deoxy-D-glucuronate. UDP-N-acetyl-alpha-D-glucosamine + 2 NAD+ + H2O <=> UDP-N-acetyl-2-amino-2-deoxy-D-glucuronate + 2 NADH + 2 H+ (R00421, EC 1.1.1.136). Catalysed by UDP-N-acetyl-D-glucosamine dehydrogenase: GT50_07685.
2) UDP-N-acetyl-2-amino-2-deoxy-D-glucuronate => UDP-2-acetamido-2-deoxy-alpha-D-ribo-hex-3-uluronate. UDP-N-acetyl-2-amino-2-deoxy-D-glucuronate + NAD+ <=> UDP-2-acetamido-2-deoxy-alpha-D-ribo-hex-3-uluronate + NADH + H+ (R10140, EC 1.1.1.335). Catalysed by UDP-N-acetyl-2-amino-2-deoxyglucuronate dehydrogenase: GT50_07690.
3) UDP-2-acetamido-2-deoxy-alpha-D-ribo-hex-3-uluronate => UDP-2-acetamido-3-amino-2,3-dideoxy-alpha-D-glucuronate. Reaction R10141. No gene is listed for this step.
4) UDP-2-acetamido-3-amino-2,3-dideoxy-alpha-D-glucuronate => UDP-2,3-diacetamido-2,3-dideoxy-alpha-D-glucuronate. Reaction R10100. No gene is listed for this step.
5) UDP-2,3-diacetamido-2,3-dideoxy-alpha-D-glucuronate <=> UDP-2,3-diacetamido-2,3-dideoxy-alpha-D-mannuronate (R09600, EC 5.1.3.23). Catalysed by UDP-GlcNAc3NAcA epimerase: GT50_07665.

## Further reactions
* UDP-N-acetyl-alpha-D-glucosamine => UDP-2-acetamido-2,6-dideoxy-beta-L-arabino-hexos-4-ulose. UDP-N-acetyl-alpha-D-glucosamine <=> UDP-2-acetamido-2,6-dideoxy-beta-L-arabino-hexos-4-ulose + H2O (R09697, EC 4.2.1.115). Catalysed by UDP-N-acetylglucosamine 4,6-dehydratase: GT50_07500.
* UDP-2,4-bis(acetamido)-2,4,6-trideoxy-beta-L-altropyranose => 2,4-Bis(acetamido)-2,4,6-trideoxy-beta-L-altropyranose. UDP-2,4-bis(acetamido)-2,4,6-trideoxy-beta-L-altropyranose + H2O <=> 2,4-Bis(acetamido)-2,4,6-trideoxy-beta-L-altropyranose + UDP (R09834, EC 3.6.1.57). Catalysed by UDP-2,4-diacetamido-2,4,6-trideoxy-beta-L-altropyranose hydrolase: GT50_07440.
* GDP-4-dehydro-6-deoxy-D-mannose => GDP-4-amino-4,6-dideoxy-alpha-D-mannose. GDP-4-amino-4,6-dideoxy-alpha-D-mannose + 2-Oxoglutarate <=> GDP-4-dehydro-6-deoxy-D-mannose + L-Glutamate (R10460, EC 2.6.1.102). Catalysed by perosamine synthetase: GT50_07425.
* D-Glucose 1-phosphate => ADP-glucose. ATP + D-Glucose 1-phosphate <=> Diphosphate + ADP-glucose (R00948, EC 2.7.7.27). Catalysed by glucose-1-phosphate adenylyltransferase: GT50_06005, glgC (GT50_06010).
* alpha-D-Glucose 6-phosphate <=> D-Fructose 6-phosphate (R13199, EC 5.3.1.9). Catalysed by glucose-6-phosphate isomerase: GT50_06245.
* UDP-L-arabinose <=> UDP-L-arabinofuranose (R09009, EC 5.4.99.9). Catalysed by UDP-galactopyranose mutase: GT50_07465.
* D-Fructose => D-Fructose 6-phosphate. ATP + D-Fructose <=> ADP + D-Fructose 6-phosphate (R00760, EC 2.7.1.4). Catalysed by fructokinase: GT50_07935.

Name of this pathway: Biosynthesis of nucleotide sugars - Geobacillus stearothermophilus
KEGG pathway gse01250
Class: Pathway map

## Modules complete in this genome
* UDP-Glc biosynthesis, Glc => UDP-Glc (M00549)
* UDP-Gal biosynthesis, Gal => UDP-Gal (M00554)
* UDP-GlcNAc biosynthesis, prokaryotes, Fru-6P => UDP-GlcNAc (M00909)
* UDP-MurNAc biosynthesis, Fru-6P => UDP-MurNAc (M00995)
* UDP-GlcA/GalA biosynthesis, UDP-Glc => UDP-GlcA => UDP-GalA (M00999)
* UDP-Galf biosynthesis, UDP-Glc => UDP-Galf (M01004)
* GDP-Man biosynthesis, Fru-6P => GDP-Man (M01000)
